AGORA2 Clostridium clostridioforme 90A4: Alanine and aspartate metabolism
Organism: Clostridium clostridioforme 90A4
10 reactions and 22 genes.

1. Alanine Racemase, EC 5.1.1.1
   L-alanine <=> D-alanine  (cytosol)
   Genes: 999405.4.230.peg or 999405.4.3069.peg or 999405.4.3454.peg

2. D-alanine--D-alanine ligase (EC 6.3.2.4)
   2 D-alanine + ATP => ADP + D-Alanyl-D-alanine + proton + hydrogenphosphate  (cytosol)

3. N-Acetyl-L-Aspartate Amidohydrolase, EC 3.5.1.15
   N-acetyl-L-aspartate(2-) + Water => Acetate + L-aspartate  (cytosol)
   Genes: HMPREF1081_RS27380

4. Argininosuccinate Synthase, EC 6.3.4.5
   L-aspartate + ATP + L-citrulline => AMP + N(omega)-(L-Arginino)succinate + proton + Diphosphate  (cytosol)
   Genes: 999405.4.3174_23.peg

5. Argininosuccinate Lyase, EC 4.3.2.1
   N(omega)-(L-Arginino)succinate <=> L-arginine + Fumarate  (cytosol)
   Genes: 999405.4.219_25.peg or 999405.4.3165_26.peg

6. Asparagine Synthase (Glutamine-Hydrolysing), EC 6.3.5.4
   L-aspartate + ATP + L-glutamine + Water => AMP + L-asparagine + L-glutamate + proton + Diphosphate  (cytosol)
   Genes: 999405.4.820_11.peg

7. L-Asparagine Amidohydrolase / Cyanoamino Acid Metabolism / Nitrogen Metabolism Ec:3.5.1.1 Ec:3.5.1.38
   L-asparagine + Water => L-aspartate + Ammonium  (cytosol)
   Genes: 999405.4.4522_15.peg or 999405.4.4788_15.peg

8. asparagine synthetase, EC 6.3.1.1
   L-aspartate + ATP + Ammonium => AMP + L-asparagine + proton + Diphosphate  (cytosol)
   Genes: 999405.4.3262.peg

9. L-aspartase, EC 4.3.1.1
   L-aspartate => Fumarate + Ammonium  (cytosol)
   Genes: WP_002585256.1 or HMPREF1081_RS15520

10. Aspartate Transaminase, EC 2.6.1.1
   2-Oxoglutarate + L-aspartate <=> L-glutamate + Oxaloacetate  (cytosol)
   Genes: 999405.4.1059.peg or 999405.4.1325.peg or 999405.4.2075.peg or 999405.4.2076.peg or 999405.4.3891.peg or 999405.4.4086.peg or 999405.4.4088.peg or 999405.4.5838.peg or 999405.4.796.peg